GCA_001077535.2 (dienerlab/2026_strain_course): formaldehyde assimilation II (assimilatory RuMP Cycle)
Organism: an organism or community that the file does not name
23 reactions and 7 genes.

1. D-Ribulose-5-phosphate 3-epimerase (rxn01116_c0), EC 5.1.3.1
   D-Ribulose5-phosphate ⇌ D-Xylulose5-phosphate  (cytosol)
   Genes: CP011968_1_2533

2. ATP:Sedoheptulose 7-phosphate 1-phosphotransferase (rxn01343_c0), EC 2.7.1.11
   ATP + Sedoheptulose7-phosphate → H+ + ADP + Sedoheptulose 1,7-bisphosphate  (cytosol)
   Genes: CP011968_1_3313

3. Sedoheptulose 1,7-bisphosphate D-glyceraldehyde-3-phosphate-lyase (rxn01334_c0), EC 4.1.2.13
   Sedoheptulose 1,7-bisphosphate ⇌ Glycerone-phosphate + D-Erythrose4-phosphate  (cytosol)
   Genes: CP011968_1_2980 or CP011968_1_3052 or CP011968_1_3368 or CP011968_1_483

4. D-fructose-1,6-bisphosphate D-glyceraldehyde-3-phosphate-lyase (glycerone-phosphate-forming) (rxn00786_c0), EC 4.1.2.13
   D-fructose-1,6-bisphosphate ⇌ Glycerone-phosphate + Glyceraldehyde3-phosphate  (cytosol)
   Genes: CP011968_1_2980 or CP011968_1_3052 or CP011968_1_3368 or CP011968_1_483

5. D-Fructose 1-phosphate D-glyceraldehyde-3-phosphate-lyase (rxn01870_c0), EC 4.1.2.13
   D-fructose-1-phosphate ⇌ Glycerone-phosphate + D-Glyceraldehyde  (cytosol)
   Genes: CP011968_1_2980 or CP011968_1_3052 or CP011968_1_3368 or CP011968_1_483

6. beta-D-fructose-1,6-bisphosphate D-glyceraldehyde-3-phosphate-lyase (glycerone-phosphate-forming) (rxn15116_c0), EC 4.1.2.13
   1,6-di-O-phosphonato-beta-D-fructofuranose ⇌ Glycerone-phosphate + Glyceraldehyde3-phosphate  (cytosol)
   Genes: CP011968_1_2980 or CP011968_1_3052 or CP011968_1_3368 or CP011968_1_483

7. sedoheptulose-7-phosphate:D-glyceraldehyde-3-phosphate glyceronetransferase (rxn01333_c0), EC 2.2.1.2
   Glyceraldehyde3-phosphate + Sedoheptulose7-phosphate ⇌ D-fructose-6-phosphate + D-Erythrose4-phosphate  (cytosol)
   Genes: CP011968_1_2280

8. ATP:D-fructose-6-phosphate 1-phosphotransferase (rxn00545_c0), EC 2.7.1.11
   ATP + D-fructose-6-phosphate → H+ + ADP + D-fructose-1,6-bisphosphate  (cytosol)
   Genes: CP011968_1_3313

9. CTP:D-fructose-6-phosphate 1-phosphotransferase (rxn00554_c0), EC 2.7.1.11
   CTP + D-fructose-6-phosphate → H+ + CDP + D-fructose-1,6-bisphosphate  (cytosol)
   Genes: CP011968_1_3313

10. UTP:D-fructose-6-phosphate 1-phosphotransferase (rxn00556_c0), EC 2.7.1.11
   UTP + D-fructose-6-phosphate → H+ + UDP + D-fructose-1,6-bisphosphate  (cytosol)
   Genes: CP011968_1_3313

11. ITP:D-fructose-6-phosphate 1-phosphotransferase (rxn00557_c0), EC 2.7.1.11
   ITP + D-fructose-6-phosphate → H+ + IDP + D-fructose-1,6-bisphosphate  (cytosol)
   Genes: CP011968_1_3313

12. CTP:Sedoheptulose 7-phosphate 1-phosphotransferase (rxn01346_c0), EC 2.7.1.11
   CTP + Sedoheptulose7-phosphate → H+ + CDP + Sedoheptulose 1,7-bisphosphate  (cytosol)
   Genes: CP011968_1_3313

13. UTP:Sedoheptulose 7-phosphate 1-phosphotransferase (rxn01347_c0), EC 2.7.1.11
   UTP + Sedoheptulose7-phosphate → H+ + UDP + Sedoheptulose 1,7-bisphosphate  (cytosol)
   Genes: CP011968_1_3313

14. ITP:Sedoheptulose 7-phosphate 1-phosphotransferase (rxn01348_c0), EC 2.7.1.11
   ITP + Sedoheptulose7-phosphate → H+ + IDP + Sedoheptulose 1,7-bisphosphate  (cytosol)
   Genes: CP011968_1_3313

15. ATP:D-tagatose-6-phosphate 1-phosphotransferase (rxn02314_c0), EC 2.7.1.11
   ATP + D-Tagatose 6-phosphate → H+ + ADP + D-Tagatose 1,6-biphosphate  (cytosol)
   Genes: CP011968_1_3313

16. CTP:D-Tagatose 6-phosphate 1-phosphotransferase (rxn02315_c0), EC 2.7.1.11
   CTP + D-Tagatose 6-phosphate → H+ + CDP + D-Tagatose 1,6-biphosphate  (cytosol)
   Genes: CP011968_1_3313

17. UTP:D-Tagatose 6-phosphate 1-phosphotransferase (rxn02316_c0), EC 2.7.1.11
   UTP + D-Tagatose 6-phosphate → H+ + UDP + D-Tagatose 1,6-biphosphate  (cytosol)
   Genes: CP011968_1_3313

18. ITP:D-Tagatose 6-phosphate 1-phosphotransferase (rxn02317_c0), EC 2.7.1.11
   ITP + D-Tagatose 6-phosphate → H+ + IDP + D-Tagatose 1,6-biphosphate  (cytosol)
   Genes: CP011968_1_3313

19. CTP:D-fructose-6-phosphate 1-phosphotransferase (rxn15063_c0), EC 2.7.1.11
   CTP + 6-O-phosphonato-beta-D-fructofuranose → H+ + CDP + 1,6-di-O-phosphonato-beta-D-fructofuranose  (cytosol)
   Genes: CP011968_1_3313

20. UTP:D-fructose-6-phosphate 1-phosphotransferase (rxn15065_c0), EC 2.7.1.11
   UTP + 6-O-phosphonato-beta-D-fructofuranose → H+ + UDP + 1,6-di-O-phosphonato-beta-D-fructofuranose  (cytosol)
   Genes: CP011968_1_3313

21. ITP:D-fructose-6-phosphate 1-phosphotransferase (rxn15066_c0), EC 2.7.1.11
   ITP + 6-O-phosphonato-beta-D-fructofuranose → H+ + IDP + 1,6-di-O-phosphonato-beta-D-fructofuranose  (cytosol)
   Genes: CP011968_1_3313

22. ATP:D-fructose-6-phosphate 1-phosphotransferase (rxn15493_c0), EC 2.7.1.11
   ATP + 6-O-phosphonato-beta-D-fructofuranose → H+ + ADP + 1,6-di-O-phosphonato-beta-D-fructofuranose  (cytosol)
   Genes: CP011968_1_3313

23. Ribulose Phosphate 3 Epimerase (rxn33862_c0), EC 5.1.3.1
   L-ribulose-5-phosphate ⇌ L-Xylulose 5-phosphate  (cytosol)
   Genes: CP011968_1_2533

Genes: CP011968_1_3313, CP011968_1_2980, CP011968_1_3052, CP011968_1_3368, CP011968_1_483, CP011968_1_2533, CP011968_1_2280